formaldehyde assimilation I (serine pathway) in an organism or community that the file does not name
Subsystem of Model Exported from COBRA Toolbox (duartetorreserick/Genome-scale_metabolic_reconstruction), a genome-scale metabolic model of an organism or community that the file does not name. It holds 3 reactions and 1 gene.
The model file names no subsystems; reactions are grouped by the subsystem or pathway that their identifiers have in BiGG, VMH, KEGG or MetaCyc, so a group may be only a fragment of its pathway.

reaction | equation | compartment | EC | gene rule | PMID
RXN-2881: formaldehyde thf binding | a tetrahydrofolate + formaldehyde -> H2O + a 5,10-methylenetetrahydrofolate | cytosol | - | - | -
SERINE--GLYOXYLATE-AMINOTRANSFERASE-RXN: L-Serine:glyoxylate aminotransferase | glyoxylate + L-serine <-> glycine + hydroxypyruvate | cytosol | 2.6.1.45 | G_PHVUL.006G029100 [PHVUL.006G029100] | -
SERINE-GLYOXYLATE-AMINOTRANSFERASE-RXN: L-Serine:glyoxylate aminotransferase | glycine + hydroxypyruvate <-> glyoxylate + L-serine | cytosol | 2.6.1.45 | - | -